Terpenoid backbone biosynthesis in an organism or community that the file does not name
Subsystem of ModelinRefCondition_4abz_c (bgoli/cbmpy-dev), a genome-scale metabolic model of an organism or community that the file does not name. It holds 3 reactions.
The model file names no subsystems; reactions are grouped by the subsystem or pathway that their identifiers have in BiGG, VMH, KEGG or MetaCyc, so a group may be only a fragment of its pathway.

- NADPH + 2-C-methyl-D-erythritol 2,4-cyclodiphosphate => H2O + NADP+ + 1-hydroxy-2-methyl-2-(E)-butenyl 4-diphosphate in the cytosol. 2C-methyl-D-erythritol 2,4 cyclodiphosphate dehydratase, no gene assigned.
- H+ + NADPH + 1-hydroxy-2-methyl-2-(E)-butenyl 4-diphosphate => H2O + NADP+ + Isopentenyl diphosphate in the cytosol. 1-hydroxy-2-methyl-2-(E)-butenyl 4-diphosphate reductase (ipdp) (EC 1.17.1.2), no gene assigned.
- H+ + NADPH + 1-hydroxy-2-methyl-2-(E)-butenyl 4-diphosphate => H2O + NADP+ + Dimethylallyl diphosphate in the cytosol. 1-hydroxy-2-methyl-2-(E)-butenyl 4-diphosphate reductase (dmpp) (EC 1.17.1.2), no gene assigned.